iPfu, Genome-scale metabolic model of Pyrococcus furiosus Strain DSM 3638 (zhanglab/GEM-iPfu): "Energy metabolism"
Organism: an organism or community that the file does not name
4 reactions and 37 genes.

- ADP [cytosol] + Phosphate [cytosol] + 4 Sodium [extracellular space] <-> H2O [cytosol] + ATP [cytosol] + 4 Sodium [cytosol]. Archaeal-type sodium-drive ATP synthase (A0A1 ATP synthase), encoded by PF0184 and PF0183 and PF0182 and PF0181 and PF0180 and PF0179 and PF0178 and PF0177 and PF0176. PMID 24650628, 25593316, 17614964, 22800682.
- 2 Proton (H+) [cytosol] + 2 Reduced ferredoxin (2[4Fe-4S]) (Fdred) [cytosol] + Sodium [cytosol] -> 2 Oxidized ferredoxin (2[4Fe-4S]) (Fdox) [cytosol] + Hydrogen [cytosol] + Sodium [extracellular space]. membrane bound hydrogenase, encoded by PF1436 and PF1435 and PF1434 and PF1433 and PF1432 and PF1431 and PF1430 and PF1429 and PF1428 and PF1427 and PF1426 and PF1425 and PF1424 and PF1423. PMID 26808919, 22713092.
- 2 Proton (H+) [cytosol] + Sulfur [cytosol] + 2 Reduced ferredoxin (2[4Fe-4S]) (Fdred) [cytosol] + 2 Sodium [cytosol] -> 2 Oxidized ferredoxin (2[4Fe-4S]) (Fdox) [cytosol] + Hydrogen sulfide [cytosol] + 2 Sodium [extracellular space]. membrane bound complex, encoded by PF1453 and PF1452 and PF1451 and PF1450 and PF1449 and PF1448 and PF1447 and PF1446 and PF1445 and PF1444 and PF1443 and PF1442 and PF1441. PMID 21965560, 17449625, 26808919, 22713092, 28295726, 33230146. "the function of this reaction is still unclear"
- NADPH + Proton (H+) + Sulfur -> NADP + Hydrogen sulfide in the cytosol. Coenzyme A dependent NADPH sulfur oxidoreductase (NSR) (EC 1.8.1.18), encoded by PF1186. PMID 17449625, 21965560.